# Cardiolipin Biosynthesis CL(i-15:0/18:2(9Z,11Z)/i-21:0/i-21:0) (SMP0242464)

Organism: Homo sapiens
Category: Metabolite Pathway / Metabolic

## Summary
Cardiolipin (CL) is an important component of the inner mitochondrial membrane where it constitutes about 20% of the total lipid composition. It is essential for the optimal function of numerous enzymes that are involved in mitochondrial energy metabolism (Wikipedia). Cardiolipin biosynthesis occurs mainly in the mitochondria, but there also exists an alternative synthesis route for CDP-diacylglycerol that takes place in the endoplasmic reticulum. This second route may supplement this pathway. All membrane-localized enzymes are coloured dark green in the image. First, dihydroxyacetone phosphate (or glycerone phosphate) from glycolysis is used by the cytosolic enzyme glycerol-3-phosphate dehydrogenase [NAD(+)] to synthesize sn-glycerol 3-phosphate. Second, the mitochondrial outer membrane enzyme glycerol-3-phosphate acyltransferase esterifies an acyl-group to the sn-1 position of sn-glycerol 3-phosphate to form 1-acyl-sn-glycerol 3-phosphate (lysophosphatidic acid or LPA). Third, the enzyme 1-acyl-sn-glycerol-3-phosphate acyltransferase converts LPA into phosphatidic acid (PA or 1,2-diacyl-sn-glycerol 3-phosphate) by esterifying an acyl-group to the sn-2 position of the glycerol backbone. PA is then transferred to the inner mitochondrial membrane to continue cardiolipin synthesis. Fourth, magnesium-dependent phosphatidate cytidylyltransferase catalyzes the conversion of PA into CDP-diacylglycerol. Fifth, CDP-diacylglycerol--glycerol-3-phosphate 3-phosphatidyltransferase synthesizes phosphatidylglycerophosphate (PGP). Sixth, phosphatidylglycerophosphatase and protein-tyrosine phosphatase dephosphorylates PGP to form phosphatidylglycerol (PG). Last, cardiolipin synthase catalyzes the synthesis of cardiolipin by transferring a phosphatidyl group from a second CDP-diacylglycerol to PG. It requires a divalent metal cation cofactor.

## Proteins
Glycerol-3-phosphate dehydrogenase [NAD(+)], cytoplasmic (GPD1, P21695); 1-Acyl-sn-glycerol-3-phosphate acyltransferase epsilon (AGPAT5, Q9NUQ2); Phosphatidate cytidylyltransferase 2 (CDS2, O95674); CDP-diacylglycerol--glycerol-3-phosphate 3-phosphatidyltransferase, mitochondrial (PGS1, Q32NB8); Phosphatidylglycerophosphatase and protein-tyrosine phosphatase 1 (PTPMT1, Q8WUK0); Cardiolipin synthase (CRLS1, Q9UJA2); Glycerol-3-phosphate acyltransferase

## Genes in the diagram
GPAM

## Metabolites
(9Z,11Z)-Octadecadienoyl-CoA; CDP-DG(i-15:0/18:2(9Z,11Z)); CDP-DG(i-21:0/i-21:0); Coenzyme A; Cytidine monophosphate; Cytidine triphosphate; Dihydroxyacetone phosphate; Glycerol 3-phosphate; Hydrogen Ion; Isopentadecanoyl-CoA; LysoPA(i-15:0/0:0); NAD; NADH; PG(16:0/16:0); Phosphate; Pyrophosphate; Water

## Reactions among these elements
1. Dihydroxyacetone phosphate + NADH => Glycerol 3-phosphate + NAD; catalyst: Glycerol-3-phosphate dehydrogenase [NAD(+)], cytoplasmic (GPD1)
2. Isopentadecanoyl-CoA + Glycerol 3-phosphate => Coenzyme A + LysoPA(i-15:0/0:0); catalyst: Glycerol-3-phosphate acyltransferase

## References
PMID 16678169, PMID 21173190, PMID 22409430, PMID 16460752, PMID 24549054, PMID 7772607, PMID 14702039, PMID 17974005